One subsystem of Gut microbiome atlas model msp_0593, a genome-scale metabolic model of Bacteroidales bacterium CIM:MAG 858 (metagenomic species pangenome msp_0593): 4 reactions.
The model file names no subsystems; reactions are grouped by the subsystem or pathway that their identifiers have in BiGG, VMH, KEGG or MetaCyc, so a group may be only a fragment of its pathway.

reaction | equation | compartment | EC | gene rule | PMID
Phosphoenolpyruvate 2,3-phosphonomutase | Phosphoenolpyruvate => H+ + 3-Phosphonopyruvate | cytosol | 5.4.2.9 | - | -
CTP:choline-phosphate cytidylyltransferase | CTP + H+ + 2-Trimethylaminoethylphosphonate <=> PPi + CMP-2-trimethylaminoethylphosphonate | cytosol | 2.7.7.15 | - | -
(2-Aminoethyl)phosphonate:pyruvate aminotransferase | Pyruvate + Ciliatine <=> L-Alanine + Phosphonoacetaldehyde | cytosol | 2.6.1.37 | - | -
acetyl-CoA:demethylphosphinothricin N-acetyltransferase | Acetyl-CoA + Demethylphosphinothricin <=> CoA + N-Adpt | cytosol | 2.3.1.-, 2.3.1.183 | - | -

Subsystem: Phosphonate and phosphinate metabolism